AGORA2 Bacillus cereus Q1: Heme synthesis
Organism: Bacillus cereus Q1
10 reactions and 16 genes.

reaction | equation | compartment | EC | gene rule | PMID
glutamate-1-semialdehyde aminotransferase | L-Glutamate 1-semialdehyde <=> 5-Amino-4-oxopentanoate | cytosol | 5.4.3.8 | BCQ_RS02820 or BCQ_RS21490 | -
Porphobilinogen Synthase | 2 5-Amino-4-oxopentanoate => 2 H2O + H+ + Porphobilinogen | cytosol | 4.2.1.24 | BCQ_RS21495 | -
Hydroxymethylbilane Synthase | H2O + 4 Porphobilinogen => Hydroxymethylbilane + 4 Ammonium | cytosol | 2.5.1.61, 4.3.1.8 | BCQ_RS21505 | -
Uroporphyrinogen-Iii Synthase | Hydroxymethylbilane => H2O + Uroporphyrinogen III | cytosol | 4.2.1.75 | (WP_000992370.1 or BCQ_RS10705 or BCQ_RS21500) or (BCQ_RS11470 or WP_000598127.1) | -
Uroporphyrinogen Decarboxylase (Uroporphyrinogen Iii) | 4 H+ + Uroporphyrinogen III => 4 CO2 + Coproporphyrinogen III | cytosol | 4.1.1.37 | BCQ_RS05720 | -
Coproporphyrinogen Oxidase (O2 Required) | Coproporphyrinogen III + 2 H+ + O2 => 2 CO2 + 2 H2O + Protoporphyrinogen IX | cytosol | 1.3.3.3 | BCQ_RS20780 | -
protoporphyrin hydrolase | 3 O2 + 2 Protoporphyrinogen IX => 6 H2O + 2 Protoporphyrin | cytosol | 1.3.3.4 | BCQ_RS11795 or BCQ_RS05730 | -
Ferrochelatase, Cytosol | Fe2+ + Protoporphyrin => 2 H+ + Protoheme | cytosol | - | BCQ_RS05725 or BCQ_RS06130 | -
Heme O synthase | Farnesyl diphosphate + H2O + Protoheme => Heme O + Diphosphate | cytosol | 2.5.1.- | BCQ_RS18880 | -
uroporphyrinogen decarboxylase (uroporphyrinogen I) | UroporphyrinogenI + 4 H+ => 4 CO2 + Coproporphyrinogen I | cytosol | 4.1.1.37 | BCQ_RS05720 | -